Metabolism of other amino acids: beta-Alanine metabolism in an organism or community that the file does not name
Subsystem of iRJ1321_auto (svooss/iSO1949_N_oceanica-GEM), a genome-scale metabolic model of an organism or community that the file does not name. It holds 6 reactions and 4 genes.

1. 4-aminobutyrate-2-oxoglutarate transaminase (NanoG1370), EC 2.6.1.19
   2-Oxoglutarate + beta-Alanine <=> L-Glutamate + 3-Oxopropanoate  (mitochondrion)
   Genes: Naga_101024g1

2. beta-alanine---pyruvate transaminase (NanoG1371), EC 2.6.1.18
   L-Alanine + 3-Oxopropanoate <=> Pyruvate + beta-Alanine  (cytoplasm)
   Genes: Naga_100002g26

3. beta-alanine---pyruvate transaminase (NanoG1372), EC 2.6.1.18
   L-Alanine + 3-Oxopropanoate <=> Pyruvate + beta-Alanine  (chloroplast)
   Genes: Naga_100002g26

4. pantoate---beta-alanine ligase (amp-forming) (NanoG1373), EC 6.3.2.1
   Adenosine 5-triphosphate + (R)-Pantoate + beta-Alanine => H+ + Diphosphate + Adenosine 5-monophosphate + Pantothenic acid  (mitochondrion)
   Genes: Naga_100124g6

5. 3-Oxopropanoate:NADP+ oxidoreductase (decarboxylating, CoA-acetylating) (NanoG1374)
   NADP+ + CoA + 3-Oxopropanoate => CO2 + Reduced nicotinamide adenine dinucleotide phosphate + Acetyl coenzyme A  (cytoplasm)
   Genes: Naga_100986g3

6. 3-Oxopropanoate:NAD+ oxidoreductase (decarboxylating, CoA-acetylating) (NanoG1375)
   NAD+ + CoA + 3-Oxopropanoate => Reduced nicotinamide adenine dinucleotide + CO2 + Acetyl coenzyme A  (cytoplasm)
   Genes: Naga_100986g3

Genes: Naga_101024g1, Naga_100002g26, Naga_100124g6, Naga_100986g3